Biosynthesis of secondary metabolites - Xanthomonas oryzae pv. oryzae PXO99A (part 2 of 3)
KEGG pathway xop01110
Organism: Xanthomonas oryzae pv. oryzae PXO99A (Prokaryotes > Bacteria > other Gammaproteobacteria > Xanthomonas)
Projected from a reference pathway through KEGG orthologs, so not all of it need apply to this organism.

Ubiquinone biosynthesis, prokaryotes, chorismate (+ polyprenyl-PP) => ubiquinol (module M00117, partly present)
(7) 2-Methoxy-6-all-trans-polyprenyl-1,4-benzoquinol <=> 5-Methoxy-2-methyl-3-(all-trans-polyprenyl)benzene-1,4-diol. S-Adenosyl-L-methionine + 2-Methoxy-6-all-trans-polyprenyl-1,4-benzoquinol <=> S-Adenosyl-L-homocysteine + 5-Methoxy-2-methyl-3-(all-trans-polyprenyl)benzene-1,4-diol (R09737, EC 2.1.1.201). Catalysed by demethylmenaquinone methyltransferase / 2-methoxy-6-polyprenyl-1,4-benzoquinol methylase: ubiE (PXO_04274).
(8) 5-Methoxy-2-methyl-3-(all-trans-polyprenyl)benzene-1,4-diol <=> 3-Demethylubiquinol. 5-Methoxy-2-methyl-3-(all-trans-polyprenyl)benzene-1,4-diol + Reduced acceptor + Oxygen <=> 3-Demethylubiquinol + Acceptor + H2O (R12067, EC 1.14.99.60). Catalysed by 3-demethoxyubiquinol 3-hydroxylase: visC (PXO_04637); 3-demethoxyubiquinol 3-hydroxylase: PXO_04009.
(9) 3-Demethylubiquinol <=> Ubiquinol. S-Adenosyl-L-methionine + 3-Demethylubiquinol <=> S-Adenosyl-L-homocysteine + Ubiquinol (R12657, EC 2.1.1.64). Catalysed by 2-polyprenyl-6-hydroxyphenyl methylase / 3-demethylubiquinone-9 3-methyltransferase: ubiG.

Trehalose biosynthesis, D-glucose-1P => trehalose (module M00565, partly present)
(1) D-Glucose 1-phosphate <=> ADP-glucose. Reaction R00948. No gene is listed for this step.
(2) ADP-glucose <=> Amylose. ADP-glucose + Amylose <=> ADP + Amylose (R02421, EC 2.4.1.21). Catalysed by starch synthase: PXO_03376.
(3) Amylose <=> Starch (R02110, EC 2.4.1.18). Catalysed by 1,4-alpha-glucan branching enzyme: glgB (PXO_03375), glgB (PXO_03669).
(4) Starch <=> Maltodextrin. Starch + n H2O <=> (n+1) Maltodextrin (R11261, EC 3.2.1.68). Catalysed by isoamylase: glgX (PXO_01859), glgX (PXO_03371).
(5) Maltodextrin <=> 1-alpha-D-[(1->4)-alpha-D-Glucosyl](n-1)-alpha-D-glucopyranoside (R01824, EC 5.4.99.15). Catalysed by (1->4)-alpha-D-glucan 1-alpha-D-glucosylmutase: treY (PXO_03372).
(6) 1-alpha-D-[(1->4)-alpha-D-Glucosyl](n-1)-alpha-D-glucopyranoside <=> alpha,alpha-Trehalose. 1-alpha-D-[(1->4)-alpha-D-Glucosyl](n-1)-alpha-D-glucopyranoside + H2O <=> alpha,alpha-Trehalose + Maltodextrin (R11256, EC 3.2.1.141). Catalysed by maltooligosyltrehalose trehalohydrolase: treZ (PXO_03374).

Glyoxylate cycle (module M00012, partly present)
(1) Acetyl-CoA + Oxaloacetate <=> Citrate. Citrate + CoA <=> Acetyl-CoA + H2O + Oxaloacetate (R00351, EC 2.3.3.1, 2.3.3.5). Catalysed by citrate synthase: gltA (PXO_02359); 2-methylcitrate synthase: PXO_02719.
(2) Citrate <=> cis-Aconitate. Citrate <=> cis-Aconitate + H2O (R01325, EC 4.2.1.3). Catalysed by aconitate hydratase: rpfA (PXO_00064); aconitate hydratase 2 / 2-methylisocitrate dehydratase: acnB (PXO_00061).
(3) cis-Aconitate <=> Isocitrate. Isocitrate <=> cis-Aconitate + H2O (R01900, EC 4.2.1.3). Catalysed by aconitate hydratase: rpfA; aconitate hydratase 2 / 2-methylisocitrate dehydratase: acnB.
(4) Isocitrate <=> Glyoxylate. Reaction R00479. No gene is listed for this step.
(5) Acetyl-CoA + Glyoxylate => (S)-Malate. Reaction R00472 or R00473 then R10612. No gene is listed for this step.
(6) (S)-Malate <=> Oxaloacetate. (S)-Malate + NAD+ <=> Oxaloacetate + NADH + H+ (R00342, EC 1.1.1.37). Catalysed by malate dehydrogenase: PXO_02545.

Ornithine-ammonia cycle (module M00978, partly present)
(1) Ammonia <=> L-Glutamine. ATP + L-Glutamate + Ammonia <=> ADP + Orthophosphate + L-Glutamine (R00253, EC 6.3.1.2). Catalysed by glutamine synthetase: PXO_00463, PXO_00464, PXO_01963, glnA (PXO_03568).
(2) L-Glutamine <=> Carbamoyl phosphate. 2 ATP + L-Glutamine + HCO3- + H2O <=> 2 ADP + Orthophosphate + L-Glutamate + Carbamoyl phosphate (R00575, EC 6.3.5.5). Catalysed by carbamoyl-phosphate synthase large subunit: carB (PXO_00086); carbamoyl-phosphate synthase small subunit: carA (PXO_00088).
(3) Carbamoyl phosphate <=> L-Citrulline. Reaction R01398. No gene is listed for this step.
(4) L-Citrulline <=> N-(L-Arginino)succinate. ATP + L-Citrulline + L-Aspartate <=> AMP + Diphosphate + N-(L-Arginino)succinate (R01954, EC 6.3.4.5). Catalysed by argininosuccinate synthase: argG (PXO_00352).
(5) N-(L-Arginino)succinate <=> L-Arginine. N-(L-Arginino)succinate <=> Fumarate + L-Arginine (R01086, EC 4.3.2.1). Catalysed by argininosuccinate lyase: PXO_00346.
(6) L-Arginine <=> CO2 + Ammonia. Reaction R13308. No gene is listed for this step.

C10-C20 isoprenoid biosynthesis, bacteria (module M00364, partly present)
(1) Dimethylallyl diphosphate + Isopentenyl diphosphate <=> Geranyl diphosphate. Dimethylallyl diphosphate + Isopentenyl diphosphate <=> Diphosphate + Geranyl diphosphate (R01658, EC 2.5.1.1). Catalysed by farnesyl diphosphate synthase: ispa (PXO_01897).
(2) Geranyl diphosphate + Isopentenyl diphosphate <=> trans,trans-Farnesyl diphosphate. Geranyl diphosphate + Isopentenyl diphosphate <=> Diphosphate + trans,trans-Farnesyl diphosphate (R02003, EC 2.5.1.10). Catalysed by farnesyl diphosphate synthase: ispa.
(3) trans,trans-Farnesyl diphosphate + Isopentenyl diphosphate <=> Geranylgeranyl diphosphate. Reaction R02061. No gene is listed for this step.

Further reactions
3-Oxo-OPC8-CoA <=> OPC6-CoA. OPC6-CoA + Acetyl-CoA <=> CoA + 3-Oxo-OPC8-CoA (R07891, EC 2.3.1.16). Catalysed by acetyl-CoA acyltransferase: PXO_01049, PXO_06117.
3-Oxo-OPC6-CoA <=> OPC4-CoA. OPC4-CoA + Acetyl-CoA <=> CoA + 3-Oxo-OPC6-CoA (R07895, EC 2.3.1.16). Catalysed by acetyl-CoA acyltransferase: PXO_01049, PXO_06117.
3-Oxo-OPC4-CoA <=> (+)-7-Isojasmonic acid CoA. (+)-7-Isojasmonic acid CoA + Acetyl-CoA <=> CoA + 3-Oxo-OPC4-CoA (R07899, EC 2.3.1.16). Catalysed by acetyl-CoA acyltransferase: PXO_01049, PXO_06117.
Acetyl-CoA <=> Acetoacetyl-CoA. 2 Acetyl-CoA <=> CoA + Acetoacetyl-CoA (R00238, EC 2.3.1.16, 2.3.1.9). Catalysed by acetyl-CoA C-acetyltransferase: PXO_01744, PXO_04228; acetyl-CoA acyltransferase: PXO_01049, PXO_06117.
1,4-Dihydroxy-2-naphthoyl-CoA <=> 1,4-Dihydroxy-2-naphthoate. 1,4-Dihydroxy-2-naphthoyl-CoA + H2O <=> 1,4-Dihydroxy-2-naphthoate + CoA (R07262, EC 3.1.2.28). Catalysed by 1,4-dihydroxy-2-naphthoyl-CoA hydrolase: ydiI (PXO_03576).
2-Phosphoglycolate <=> Glycolate. 2-Phosphoglycolate + H2O <=> Glycolate + Orthophosphate (R01334, EC 3.1.3.18). Catalysed by phosphoglycolate phosphatase: PXO_02117, gph (PXO_03140).
Hydrogen peroxide <=> Oxygen. 2 Hydrogen peroxide <=> Oxygen + 2 H2O (R00009, EC 1.11.1.6). Catalysed by catalase: katE (PXO_02109), PXO_02830, PXO_02864.
Glyoxylate + L-Glutamate <=> 2-Oxoglutarate + Glycine. Glycine + 2-Oxoglutarate <=> Glyoxylate + L-Glutamate (R00372, EC 2.6.1.-). Catalysed by 2-aminoadipate transaminase: PXO_00093.
Glycine <=> L-Serine. 5,10-Methylenetetrahydrofolate + Glycine + H2O <=> Tetrahydrofolate + L-Serine (R00945, EC 2.1.2.1). Catalysed by glycine hydroxymethyltransferase: glyA (PXO_04405).
Hydroxypyruvate <=> D-Glycerate. D-Glycerate + NAD+ <=> Hydroxypyruvate + NADH + H+ (R01388, EC 1.1.1.81). Catalysed by glyoxylate/hydroxypyruvate/2-ketogluconate reductase: PXO_01261.
Hydroxypyruvate <=> D-Glycerate. D-Glycerate + NADP+ <=> Hydroxypyruvate + NADPH + H+ (R01392, EC 1.1.1.79, 1.1.1.81). Catalysed by glyoxylate/hydroxypyruvate/2-ketogluconate reductase: PXO_01261.
Glycine <=> Ammonia. Glycine + Tetrahydrofolate + NAD+ <=> 5,10-Methylenetetrahydrofolate + Ammonia + CO2 + NADH + H+ (R01221, EC 1.4.1.27). Catalysed by glycine cleavage system P protein (glycine dehydrogenase): gcvP (PXO_04482); dihydrolipoyl dehydrogenase: lpdA (PXO_01196), lpdA (PXO_03103); glycine cleavage system T protein (aminomethyltransferase): gcvT (PXO_01654); glycine cleavage system H protein: gcvH (PXO_01656).
Demethylmenaquinol <=> Menaquinol. Demethylmenaquinol + S-Adenosyl-L-methionine <=> Menaquinol + S-Adenosyl-L-homocysteine (R09736, EC 2.1.1.163). Catalysed by demethylmenaquinone methyltransferase / 2-methoxy-6-polyprenyl-1,4-benzoquinol methylase: ubiE.
3,4-Dihydroxy-L-phenylalanine <=> 4,5-seco-Dopa. 3,4-Dihydroxy-L-phenylalanine + Oxygen <=> 4,5-seco-Dopa (R08836, EC 1.13.11.-). Catalysed by 4,5-DOPA dioxygenase extradiol: PXO_03046.
D-Fructose 6-phosphate <=> D-Mannose 6-phosphate. D-Mannose 6-phosphate <=> D-Fructose 6-phosphate (R00772, EC 5.3.1.8). Catalysed by mannose-1-phosphate guanylyltransferase / mannose-6-phosphate isomerase: xanB (PXO_03173).
D-Mannose 6-phosphate <=> D-Mannose 1-phosphate (R01818, EC 5.4.2.8). Catalysed by phosphomannomutase / phosphoglucomutase: PXO_02922, xanA (PXO_03174).
D-Mannose 1-phosphate <=> GDP-mannose. GTP + D-Mannose 1-phosphate <=> Diphosphate + GDP-mannose (R00885, EC 2.7.7.13). Catalysed by mannose-1-phosphate guanylyltransferase / mannose-6-phosphate isomerase: xanB.
L-Galactose <=> L-Galactono-1,4-lactone. L-Galactose + NAD+ <=> L-Galactono-1,4-lactone + NADH + H+ (R07675, EC 1.1.1.122). Catalysed by D-threo-aldose 1-dehydrogenase: PXO_03262.
Anthraniloyl-CoA <=> 2-Methylquinolin-4-ol. Anthraniloyl-CoA + 2 Malonyl-CoA <=> 2-Methylquinolin-4-ol + 3 CO2 + 3 CoA (R12049, EC 2.3.1.-). Catalysed by acyl carrier protein: acpP (PXO_02710), PXO_03737.
Indoleglycerol phosphate <=> Indole. Indoleglycerol phosphate <=> Indole + D-Glyceraldehyde 3-phosphate (R02340, EC 4.2.1.20). Catalysed by tryptophan synthase alpha chain: trpA; tryptophan synthase beta chain: trpB.
L-Methionine <=> S-Adenosyl-L-methionine. Orthophosphate + Diphosphate + S-Adenosyl-L-methionine <=> ATP + L-Methionine + H2O (R00177, EC 2.5.1.6). Catalysed by S-adenosylmethionine synthetase: metK (PXO_04686).
L-Tryptophan <=> 7-Chloro-L-tryptophan. L-Tryptophan + FADH2 + Cl- + Oxygen + H+ <=> 7-Chloro-L-tryptophan + FAD + 2 H2O (R09570, EC 1.14.19.9). Catalysed by tryptophan 7-halogenase: PXO_02202, PXO_02802, PXO_03613.
Prephenate <=> L-Arogenate. Oxaloacetate + L-Arogenate <=> L-Aspartate + Prephenate (R01731, EC 2.6.1.57). Catalysed by aromatic-amino-acid transaminase: PXO_03468.
L-Arogenate <=> L-Phenylalanine. L-Arogenate <=> L-Phenylalanine + H2O + CO2 (R00691, EC 4.2.1.51). Catalysed by chorismate mutase / prephenate dehydratase: PXO_00716.
O-Acetyl-L-serine + Hydrogen sulfide <=> L-Cysteine. O-Acetyl-L-serine + Hydrogen sulfide <=> L-Cysteine + Acetate (R00897, EC 2.5.1.47). Catalysed by cysteine synthase: cysK (PXO_02123), PXO_03134.
L-Glutamate + L-Cysteine => gamma-L-Glutamyl-L-cysteine. ATP + L-Glutamate + L-Cysteine <=> ADP + Orthophosphate + gamma-L-Glutamyl-L-cysteine (R00894, EC 6.3.2.2). Catalysed by glutamate---cysteine ligase: PXO_04425, PXO_04428.
L-Histidine => Hercynine. L-Histidine + 3 S-Adenosyl-L-methionine + H+ <=> Hercynine + 3 S-Adenosyl-L-homocysteine (R01169, EC 2.1.1.44). Catalysed by L-histidine Nalpha-methyltransferase: PXO_03587.
trans,trans-Farnesyl diphosphate <=> di-trans,poly-cis-Undecaprenyl diphosphate. trans,trans-Farnesyl diphosphate + 8 Isopentenyl diphosphate <=> di-trans,poly-cis-Undecaprenyl diphosphate + 8 Diphosphate (R06447, EC 2.5.1.31). Catalysed by undecaprenyl diphosphate synthase: uppS (PXO_01127).
trans,trans-Farnesyl diphosphate <=> all-trans-Octaprenyl diphosphate. trans,trans-Farnesyl diphosphate + 5 Isopentenyl diphosphate <=> all-trans-Octaprenyl diphosphate + 5 Diphosphate (R09248, EC 2.5.1.90). Catalysed by octaprenyl-diphosphate synthase: ispb (PXO_02016).
Acyl-carrier protein + Malonyl-CoA <=> Malonyl-[acyl-carrier protein]. Malonyl-CoA + Acyl-carrier protein <=> CoA + Malonyl-[acyl-carrier protein] (R01626, EC 2.3.1.39). Catalysed by [acyl-carrier-protein] S-malonyltransferase: fabD (PXO_02708).
Acetyl-CoA <=> Malonyl-CoA. ATP + Acetyl-CoA + HCO3- <=> ADP + Orthophosphate + Malonyl-CoA (R00742, EC 6.4.1.2). Catalysed by acetyl-CoA carboxylase, biotin carboxylase subunit: accC (PXO_03004); acetyl-CoA carboxylase carboxyl transferase subunit alpha: accA (PXO_01820); acetyl-CoA carboxylase carboxyl transferase subunit beta: accD (PXO_01273); acetyl-CoA carboxylase biotin carboxyl carrier protein: accB (PXO_03006).
Acetaldehyde <=> Acetate. Acetaldehyde + NAD+ + H2O <=> Acetate + NADH + H+ (R00710, EC 1.2.1.3). Catalysed by aldehyde dehydrogenase (NAD+): PXO_04627.
Acetate <=> Acetyl-CoA. ATP + Acetate + CoA <=> AMP + Diphosphate + Acetyl-CoA (R00235, EC 6.2.1.1). Catalysed by acetyl-CoA synthetase: acsA (PXO_03257).
Propanoyl-CoA + Acetyl-CoA <=> 2-Methylacetoacetyl-CoA. Propanoyl-CoA + Acetyl-CoA <=> CoA + 2-Methylacetoacetyl-CoA (R00927, EC 2.3.1.16). Catalysed by acetyl-CoA acyltransferase: PXO_01049, PXO_06117.
cis-beta-D-Glucosyl-2-hydroxycinnamate <=> cis-2-Hydroxycinnamate. cis-beta-D-Glucosyl-2-hydroxycinnamate + H2O <=> cis-2-Hydroxycinnamate + D-Glucose (R04998, EC 3.2.1.21). Catalysed by beta-glucosidase: PXO_00676, PXO_00680, PXO_01638, PXO_03856, PXO_04104.
Malonyl-CoA <=> Dodecanoyl-[acyl-carrier protein]. Malonyl-CoA + Acetyl-CoA <=> Dodecanoyl-[acyl-carrier protein] (R11671). Catalysed by 3-oxoacyl-[acyl-carrier protein] reductase: fabG (PXO_02709), PXO_02878, PXO_03629; [acyl-carrier-protein] S-malonyltransferase: fabD.
Pyruvate <=> Phosphoenolpyruvate. ATP + Pyruvate + H2O <=> AMP + Phosphoenolpyruvate + Orthophosphate (R00199, EC 2.7.9.2). Catalysed by pyruvate, water dikinase: ppsA (PXO_00922).
Pyruvate <=> Phosphoenolpyruvate. ATP + Pyruvate <=> ADP + Phosphoenolpyruvate (R00200, EC 2.7.1.40). Catalysed by pyruvate kinase: pyk (PXO_02118).
Pyruvate <=> Acetyl-CoA. Pyruvate + CoA + NAD+ <=> Acetyl-CoA + CO2 + NADH + H+ (R00209, EC 1.2.1.104). Catalysed by pyruvate dehydrogenase E1 component: PXO_03930; dihydrolipoyl dehydrogenase: lpdA; pyruvate dehydrogenase E2 component (dihydrolipoyllysine-residue acetyltransferase): aceF (PXO_03101).
Feruloyl-CoA <=> 4-Hydroxy-3-methoxyphenyl-beta-hydroxypropanoyl-CoA. Feruloyl-CoA + H2O <=> 4-Hydroxy-3-methoxyphenyl-beta-hydroxypropanoyl-CoA (R05772, EC 4.1.2.61). Catalysed by feruloyl-CoA hydratase/lyase: PXO_04626.
4-Hydroxy-3-methoxyphenyl-beta-hydroxypropanoyl-CoA <=> 4-Hydroxy-3-methoxy-benzaldehyde. 4-Hydroxy-3-methoxyphenyl-beta-hydroxypropanoyl-CoA <=> 4-Hydroxy-3-methoxy-benzaldehyde + Acetyl-CoA (R05773, EC 4.1.2.61). Catalysed by feruloyl-CoA hydratase/lyase: PXO_04626.
L-Tyrosine <=> 3-(4-Hydroxyphenyl)pyruvate. L-Tyrosine + 2-Oxoglutarate <=> 3-(4-Hydroxyphenyl)pyruvate + L-Glutamate (R00734, EC 2.6.1.57, 2.6.1.9). Catalysed by histidinol-phosphate aminotransferase: hisC; aromatic-amino-acid transaminase: PXO_03468.
Dimethylallyl diphosphate <=> tRNA containing 6-isopentenyladenosine. Dimethylallyl diphosphate + tRNA adenine <=> Diphosphate + tRNA containing 6-isopentenyladenosine (R01122, EC 2.5.1.75). Catalysed by tRNA dimethylallyltransferase: miaA (PXO_00156).
Dimethylallyl diphosphate <=> 1-Hydroxy-2-methyl-2-butenyl 4-diphosphate. Dimethylallyl diphosphate + 2 Oxidized ferredoxin + H2O <=> 1-Hydroxy-2-methyl-2-butenyl 4-diphosphate + 2 Reduced ferredoxin + 2 H+ (R08210, EC 1.17.7.4). Catalysed by 4-hydroxy-3-methylbut-2-en-1-yl diphosphate reductase: ispH.
Menaquinone <=> Menaquinol. Menaquinone + H+ + NADH <=> Menaquinol + NAD+ (R02964, EC 1.6.5.2). Catalysed by NAD(P)H dehydrogenase (quinone): PXO_03044, PXO_04556; NAD(P)H dehydrogenase (quinone): PXO_03749.
2,3-Dihydroxybenzoate <=> Enterochelin. 6 ATP + 3 2,3-Dihydroxybenzoate + 3 L-Serine <=> Enterochelin + 6 AMP + 6 Diphosphate (R07644, EC 6.3.2.14). Catalysed by enterobactin synthetase component D / holo-[acyl-carrier protein] synthase: PXO_01507.
Phylloquinol <=> Phylloquinone. Phylloquinone + NADH + H+ <=> Phylloquinol + NAD+ (R03816, EC 1.6.5.2). Catalysed by NAD(P)H dehydrogenase (quinone): PXO_03044, PXO_04556; NAD(P)H dehydrogenase (quinone): PXO_03749.
L-Valine <=> 3-Methyl-2-oxobutanoic acid. L-Valine + Pyruvate <=> 3-Methyl-2-oxobutanoic acid + L-Alanine (R01215, EC 2.6.1.66). Catalysed by alanine-synthesizing transaminase: PXO_02420.
L-Valine <=> 3-Methyl-2-oxobutanoic acid. L-Valine + H2O + NAD+ <=> 3-Methyl-2-oxobutanoic acid + Ammonia + NADH + H+ (R01434, EC 1.4.1.9). Catalysed by leucine dehydrogenase: PXO_01746.
L-Isoleucine <=> (S)-3-Methyl-2-oxopentanoic acid. L-Isoleucine + NAD+ + H2O <=> (S)-3-Methyl-2-oxopentanoic acid + Ammonia + NADH + H+ (R02196, EC 1.4.1.9). Catalysed by leucine dehydrogenase: PXO_01746.
2-Oxoglutarate <=> Succinyl-CoA. 2-Oxoglutarate + CoA + NAD+ <=> Succinyl-CoA + CO2 + NADH + H+ (R08549, EC 1.2.1.105). Catalysed by 2-oxoglutarate dehydrogenase E1 component: sucA (PXO_01198); dihydrolipoyl dehydrogenase: lpdA; 2-oxoglutarate dehydrogenase E2 component (dihydrolipoamide succinyltransferase): sucB (PXO_01197).
L-Glutamate <=> 2-Oxoglutarate. 2 L-Glutamate + NADP+ <=> L-Glutamine + 2-Oxoglutarate + NADPH + H+ (R00114, EC 1.4.1.13). Catalysed by glutamate synthase (NADPH) large chain: PXO_03319; glutamate synthase (NADPH) small chain: PXO_03318.
L-Glutamate <=> L-Glutamyl 5-phosphate. ATP + L-Glutamate <=> ADP + L-Glutamyl 5-phosphate (R00239, EC 2.7.2.11). Catalysed by glutamate 5-kinase: proB (PXO_00343).
L-Glutamate <=> N-Acetyl-L-glutamate. Acetyl-CoA + L-Glutamate <=> CoA + N-Acetyl-L-glutamate (R00259, EC 2.3.1.1). Catalysed by bifunctional N-acetylglutamate synthase/kinase: PXO_00349.
N-Acetyl-L-glutamate <=> N-Acetyl-L-glutamate 5-phosphate. ATP + N-Acetyl-L-glutamate <=> ADP + N-Acetyl-L-glutamate 5-phosphate (R02649, EC 2.7.2.8). Catalysed by bifunctional N-acetylglutamate synthase/kinase: PXO_00349.
Uroporphyrinogen I <=> Coproporphyrinogen I. Uroporphyrinogen I <=> Coproporphyrinogen I + 4 CO2 (R04972, EC 4.1.1.37). Catalysed by uroporphyrinogen decarboxylase: hemE.
13(1)-Oxo-magnesium-protoporphyrin IX 13-monomethyl ester <=> Divinylprotochlorophyllide. 13(1)-Oxo-magnesium-protoporphyrin IX 13-monomethyl ester + S-Adenosyl-L-methionine <=> Divinylprotochlorophyllide + 5'-Deoxyadenosine + L-Methionine (R06270, EC 1.21.98.3). Catalysed by anaerobic magnesium-protoporphyrin IX monomethyl ester cyclase: PXO_00191.
13(1)-Hydroxy-magnesium-protoporphyrin IX 13-monomethyl ester <=> 13(1)-Oxo-magnesium-protoporphyrin IX 13-monomethyl ester. 13(1)-Hydroxy-magnesium-protoporphyrin IX 13-monomethyl ester + S-Adenosyl-L-methionine <=> 13(1)-Oxo-magnesium-protoporphyrin IX 13-monomethyl ester + 5'-Deoxyadenosine + L-Methionine (R06269, EC 1.21.98.3). Catalysed by anaerobic magnesium-protoporphyrin IX monomethyl ester cyclase: PXO_00191.
Magnesium protoporphyrin monomethyl ester <=> 13(1)-Hydroxy-magnesium-protoporphyrin IX 13-monomethyl ester. Magnesium protoporphyrin monomethyl ester + S-Adenosyl-L-methionine + H2O <=> 13(1)-Hydroxy-magnesium-protoporphyrin IX 13-monomethyl ester + 5'-Deoxyadenosine + L-Methionine (R06268, EC 1.21.98.3). Catalysed by anaerobic magnesium-protoporphyrin IX monomethyl ester cyclase: PXO_00191.
Heme <=> Heme O. Heme + H2O + trans,trans-Farnesyl diphosphate <=> Heme O + Diphosphate (R07411, EC 2.5.1.141). Catalysed by heme o synthase: cyoE (PXO_04028).
Heme O <=> Heme A. Heme O + H2O + 2 Acceptor <=> Heme A + 2 Reduced acceptor (R07412, EC 1.17.99.9). Catalysed by heme a synthase: PXO_04027.
3-Phospho-D-glycerate <=> 3-Phospho-D-glyceroyl phosphate. ATP + 3-Phospho-D-glycerate <=> ADP + 3-Phospho-D-glyceroyl phosphate (R01512, EC 2.7.2.3). Catalysed by phosphoglycerate kinase: pgk (PXO_02116).
3-Phospho-D-glycerate <=> 3-Phosphonooxypyruvate. 3-Phospho-D-glycerate + NAD+ <=> 3-Phosphonooxypyruvate + NADH + H+ (R01513, EC 1.1.1.95). Catalysed by D-3-phosphoglycerate dehydrogenase / 2-oxoglutarate reductase: PXO_00852, PXO_03548, PXO_06075.
L-Serine <=> Pyruvate. L-Serine <=> Pyruvate + Ammonia (R00220, EC 4.3.1.17, 4.3.1.19). Catalysed by L-serine dehydratase: sdaA (PXO_01684); threonine dehydratase: PXO_02608, PXO_03634.
L-Serine <=> O-Phospho-L-serine. O-Phospho-L-serine + H2O <=> L-Serine + Orthophosphate (R00582, EC 3.1.3.3). Catalysed by phosphoserine phosphatase: PXO_02509.
O-Phospho-L-serine <=> 3-Phosphonooxypyruvate. O-Phospho-L-serine + 2-Oxoglutarate <=> 3-Phosphonooxypyruvate + L-Glutamate (R04173, EC 2.6.1.52). Catalysed by phosphoserine aminotransferase: serC (PXO_00717).
L-Serine <=> L-Cysteine. L-Serine + Hydrogen sulfide <=> L-Cysteine + H2O (R00891, EC 4.2.1.22). Catalysed by cystathionine beta-synthase: cysB (PXO_03155).
L-Serine <=> L-Cystathionine. L-Serine + L-Homocysteine <=> L-Cystathionine + H2O (R01290, EC 4.2.1.22). Catalysed by cystathionine beta-synthase: cysB.
L-Cystathionine <=> L-Cysteine. L-Cystathionine + H2O <=> L-Cysteine + Ammonia + 2-Oxobutanoate (R01001, EC 4.4.1.1). Catalysed by cystathionine gamma-lyase: metB (PXO_03157).
L-Homocysteine <=> L-Methionine. 5-Methyltetrahydrofolate + L-Homocysteine <=> Tetrahydrofolate + L-Methionine (R00946, EC 2.1.1.13). Catalysed by 5-methyltetrahydrofolate--homocysteine methyltransferase: metH (PXO_01232), metH (PXO_01233).
2-(2'-Methylthio)ethylmalic acid <=> 3-(2'-Methylthio)ethylmalic acid (R08620, EC 4.2.1.170). Catalysed by 3-isopropylmalate/(R)-2-methylmalate dehydratase large subunit: leuC.
2-Oxo-5-methylthiopentanoic acid <=> Homomethionine. 2-Oxo-5-methylthiopentanoic acid + L-Amino acid <=> Homomethionine + 2-Oxo acid (R08622, EC 2.6.1.-). Catalysed by branched-chain amino acid aminotransferase: ilvE.
L-Homocysteine <=> L-Methionine. 5-Methyltetrahydropteroyltri-L-glutamate + L-Homocysteine <=> Tetrahydropteroyltri-L-glutamate + L-Methionine (R04405, EC 2.1.1.14). Catalysed by 5-methyltetrahydropteroyltriglutamate--homocysteine methyltransferase: PXO_03755.
L-Homocysteine <=> L-Methionine. S-Methyl-L-methionine + L-Homocysteine <=> 2 L-Methionine (R11063, EC 2.1.1.10). Catalysed by homocysteine S-methyltransferase: PXO_01795.
D-Glycerate <=> 2-Phospho-D-glycerate. D-Glycerate + ATP <=> 2-Phospho-D-glycerate + ADP (R08572, EC 2.7.1.165). Catalysed by glycerate 2-kinase: PXO_03503.
2-Phospho-D-glycerate <=> Phosphoenolpyruvate. 2-Phospho-D-glycerate <=> Phosphoenolpyruvate + H2O (R00658, EC 4.2.1.11). Catalysed by enolase 1/2/3: eno (PXO_00171).
2-Phospho-D-glycerate <=> 3-Phospho-D-glycerate (R01518, EC 5.4.2.11). Catalysed by 2,3-bisphosphoglycerate-dependent phosphoglycerate mutase: PXO_04761.
Ammonia <=> L-Glutamine. L-Glutamine + H2O <=> L-Glutamate + Ammonia (R00256, EC 6.3.5.5). Catalysed by carbamoyl-phosphate synthase large subunit: carB; carbamoyl-phosphate synthase small subunit: carA.
L-Proline <=> (S)-1-Pyrroline-5-carboxylate. L-Proline + NAD+ <=> (S)-1-Pyrroline-5-carboxylate + NADH + H+ (R01248, EC 1.5.1.2). Catalysed by pyrroline-5-carboxylate reductase: proC (PXO_01991).
L-Proline <=> (S)-1-Pyrroline-5-carboxylate. L-Proline + NADP+ <=> (S)-1-Pyrroline-5-carboxylate + NADPH + H+ (R01251, EC 1.5.1.2). Catalysed by pyrroline-5-carboxylate reductase: proC.
L-Proline <=> (S)-1-Pyrroline-5-carboxylate. L-Proline + Quinone <=> (S)-1-Pyrroline-5-carboxylate + Hydroquinone (R01253, EC 1.5.5.2). Catalysed by RHH-type transcriptional regulator, proline utilization regulon repressor / proline dehydrogenase / delta 1-pyrroline-5-carboxylate dehydrogenase: PXO_04017.
Links D-Glyceraldehyde and D-Glycerate. D-Glyceraldehyde + NAD+ + H2O <=> D-Glycerate + NADH + H+ (R01752, EC 1.2.1.3). Catalysed by aldehyde dehydrogenase (NAD+): PXO_04627.
CDP-diacylglycerol <=> Phosphatidylserine. CDP-diacylglycerol + L-Serine <=> CMP + Phosphatidylserine (R01800, EC 2.7.8.8). Catalysed by CDP-diacylglycerol---serine O-phosphatidyltransferase: PXO_00927, PXO_03188.
Phosphatidylserine <=> Phosphatidylethanolamine. Phosphatidylserine <=> Phosphatidylethanolamine + CO2 (R02055, EC 4.1.1.65). Catalysed by phosphatidylserine decarboxylase: psd (PXO_01257).
Phosphatidate <=> CDP-diacylglycerol. CTP + Phosphatidate <=> Diphosphate + CDP-diacylglycerol (R01799, EC 2.7.7.41). Catalysed by phosphatidate cytidylyltransferase: cdsA (PXO_01126).
Phosphatidate <=> 1-Acyl-sn-glycerol 3-phosphate. Phosphatidate + CoA <=> 1-Acyl-sn-glycerol 3-phosphate + Acyl-CoA (R02241, EC 2.3.1.51). Catalysed by 1-acyl-sn-glycerol-3-phosphate acyltransferase: PXO_03575, PXO_03735.
Phosphatidylcholine <=> 1,2-Diacyl-sn-glycerol. Phosphatidylcholine + H2O <=> 1,2-Diacyl-sn-glycerol + Choline phosphate (R01312, EC 3.1.4.3). Catalysed by phospholipase C: PXO_01545, PXO_02511.
1,2-Diacyl-sn-glycerol <=> Phosphatidate. ATP + 1,2-Diacyl-sn-glycerol <=> ADP + Phosphatidate (R02240, EC 2.7.1.107). Catalysed by diacylglycerol kinase (ATP): PXO_04654.
Phosphatidylethanolamine <=> 1,2-Diacyl-sn-glycerol. Phosphatidylethanolamine + H2O <=> 1,2-Diacyl-sn-glycerol + Ethanolamine phosphate (R02052, EC 3.1.4.3). Catalysed by phospholipase C: PXO_01545, PXO_02511.
ADP <=> ATP. ATP + NDP <=> ADP + Nucleoside triphosphate (R00331, EC 2.7.4.6). Catalysed by nucleoside-diphosphate kinase: PXO_01052, PXO_06114.
